# Metabolic pathways - Yersinia aldovae (part 7 of 9)
KEGG pathway yal01100
Organism: Yersinia aldovae (Prokaryotes > Bacteria > Enterobacteria > Yersinia)
Derived from the reference map by orthology, which does not show that the pathway is active here.

## Further reactions
  Pyruvate <=> L-Cysteine. L-Cysteine + H2O <=> Hydrogen sulfide + Pyruvate + Ammonia (R00782, EC 4.4.1.1, 4.4.1.13). Catalysed by cystathionine gamma-lyase: AT01_1035, metC; cysteine-S-conjugate beta-lyase: metC; cysteine-S-conjugate beta-lyase: AT01_444.
  L-Cystine <=> Thiocysteine. L-Cystine + H2O <=> Pyruvate + Ammonia + Thiocysteine (R02408, EC 4.4.1.1, 4.4.1.13). Catalysed by cystathionine gamma-lyase: AT01_1035, metC; cysteine-S-conjugate beta-lyase: metC; cysteine-S-conjugate beta-lyase: AT01_444.
  L-Cysteate <=> 3-Sulfopyruvate. L-Cysteate + 2-Oxoglutarate <=> 3-Sulfopyruvate + L-Glutamate (R02433, EC 2.6.1.1). Catalysed by aspartate aminotransferase: aspC.
  D-Alanine <=> D-Alanyl-D-alanine. ATP + 2 D-Alanine <=> ADP + Orthophosphate + D-Alanyl-D-alanine (R01150, EC 6.3.2.4). Catalysed by D-alanine-D-alanine ligase: AT01_1521, ddlB (AT01_3201).
  Pyruvate <=> Mercaptopyruvate. Mercaptopyruvate + Thioredoxin <=> Hydrogen sulfide + Pyruvate + Thioredoxin disulfide (R03105, EC 2.8.1.2). Catalysed by thiosulfate/3-mercaptopyruvate sulfurtransferase: AT01_3883.
  L-Cysteine <=> D-Cysteine (R00903, EC 5.1.1.10). Catalysed by amino-acid racemase: AT01_1226.
  D-Cysteine <=> Pyruvate. D-Cysteine + H2O <=> Hydrogen sulfide + Ammonia + Pyruvate (R01874, EC 4.4.1.15). Catalysed by D-cysteine desulfhydrase: dcyD (AT01_118).
  Pyruvate <=> Acetate. Pyruvate + Ubiquinone + H2O <=> Acetate + Ubiquinol + CO2 (R03145, EC 1.2.5.1). Catalysed by pyruvate dehydrogenase (quinone): AT01_1003.
  3-Sulfinylpyruvate <=> 3-Sulfino-L-alanine. 3-Sulfino-L-alanine + 2-Oxoglutarate <=> 3-Sulfinylpyruvate + L-Glutamate (R02619, EC 2.6.1.1). Catalysed by aspartate aminotransferase: aspC.
  L-Cysteine + [Enzyme]-cysteine <=> [Enzyme]-S-sulfanylcysteine. [Enzyme]-cysteine + L-Cysteine <=> [Enzyme]-S-sulfanylcysteine + L-Alanine (R07460, EC 2.8.1.7). Catalysed by cysteine desulfurase: iscS (AT01_3529).
  Pyruvate <=> (R)-Lactate. (R)-Lactate + Quinone <=> Pyruvate + Hydroquinone (R11591, EC 1.1.5.12). Catalysed by D-lactate dehydrogenase (quinone): AT01_3874.
  Mercaptopyruvate <=> L-Cysteine. L-Cysteine + 2-Oxoglutarate <=> Mercaptopyruvate + Glutamate (R00896, EC 2.6.1.1). Catalysed by aspartate aminotransferase: aspC.
  Methylglyoxal <=> Hydroxyacetone. Methylglyoxal + NADPH + H+ <=> Hydroxyacetone + NADP+ (R02528, EC 1.1.1.-). Catalysed by NADP-dependent alcohol dehydrogenase: yqhD (AT01_1939).
  Phosphoenolpyruvate <=> Pyruvate. Nucleoside triphosphate + Pyruvate <=> NDP + Phosphoenolpyruvate (R02320, EC 2.7.1.40). Catalysed by pyruvate kinase: pyk.
  Oxaloacetate <=> L-Aspartate. L-Aspartate + H2O + Oxygen <=> Oxaloacetate + Ammonia + Hydrogen peroxide (R00357, EC 1.4.3.16). Catalysed by L-aspartate oxidase: nadB.
  L-Threonine <=> L-Threonine O-3-phosphate. L-Threonine + ATP <=> L-Threonine O-3-phosphate + ADP (R06531, EC 2.7.1.177). Catalysed by L-threonine kinase: AT01_1094, AT01_4013.
  L-Threonine O-3-phosphate <=> D-1-Aminopropan-2-ol O-phosphate. L-Threonine O-3-phosphate <=> D-1-Aminopropan-2-ol O-phosphate + CO2 (R06530, EC 4.1.1.81). Catalysed by threonine-phosphate decarboxylase: AT01_4014.
  2-Oxoglutarate <=> Succinyl-CoA. 2-Oxoglutarate + CoA + NAD+ <=> Succinyl-CoA + CO2 + NADH + H+ (R08549, EC 1.2.1.105). Catalysed by 2-oxoglutarate dehydrogenase E1 component: sucA; dihydrolipoyl dehydrogenase: AT01_2348, lpdA; 2-oxoglutarate dehydrogenase E2 component (dihydrolipoamide succinyltransferase): sucB.
  D-Glutamate <=> D-Glutamine. D-Glutamine + H2O <=> D-Glutamate + Ammonia (R01579, EC 3.5.1.2). Catalysed by glutaminase: glsA.
  L-Glutamine <=> D-Glutamine (R00579, EC 5.1.1.10). Catalysed by amino-acid racemase: AT01_1226.
  Long-chain acyl-[acyl-carrier protein] <=> 5'-Methylthioadenosine. Acyl-[acyl-carrier protein] + S-Adenosyl-L-methionine <=> Acyl-carrier protein + 5'-Methylthioadenosine + N-Acyl-L-homoserine lactone (R08940, EC 2.3.1.184). Catalysed by acyl homoserine lactone synthase: esaI (AT01_918).
  4-Hydroxybutanoic acid <=> Succinate semialdehyde. 4-Hydroxybutanoic acid + NAD+ <=> Succinate semialdehyde + NADH + H+ (R01644, EC 1.1.1.61). Catalysed by 4-hydroxybutyrate dehydrogenase / sulfolactaldehyde 3-reductase: AT01_41.
  2-Methylprop-2-enoyl-CoA <=> (S)-3-Hydroxyisobutyryl-CoA. 2-Methylprop-2-enoyl-CoA + H2O <=> (S)-3-Hydroxyisobutyryl-CoA (R04224, EC 4.2.1.17). Catalysed by 3-hydroxyacyl-CoA dehydrogenase / enoyl-CoA hydratase / 3-hydroxybutyryl-CoA epimerase: fadJ; 3-hydroxyacyl-CoA dehydrogenase / enoyl-CoA hydratase / 3-hydroxybutyryl-CoA epimerase / enoyl-CoA isomerase: fadB.
  (S)-Methylmalonate semialdehyde <=> Propanoyl-CoA. (S)-Methylmalonate semialdehyde + CoA + NAD+ <=> Propanoyl-CoA + CO2 + NADH + H+ (R00935, EC 1.2.1.27). Catalysed by malonate-semialdehyde dehydrogenase (acetylating) / methylmalonate-semialdehyde dehydrogenase: mmsA.
  (9Z,12Z,15Z)-Octadecatrienoic acid <=> Phosphatidylcholine. Phosphatidylcholine + H2O <=> 1-Acyl-sn-glycero-3-phosphocholine + (9Z,12Z,15Z)-Octadecatrienoic acid (R07859, EC 3.1.1.4). Catalysed by phospholipase A1/A2: pldA (AT01_2266).
  (9Z,12Z,15Z)-Octadecatrienoic acid <=> Phosphatidylcholine. Phosphatidylcholine + H2O <=> 2-Acyl-sn-glycero-3-phosphocholine + (9Z,12Z,15Z)-Octadecatrienoic acid (R07860, EC 3.1.1.32). Catalysed by phospholipase A1/A2: pldA.
  D-Phenylalanine <=> Phenylpyruvate. D-Phenylalanine + H2O + Quinone <=> Phenylpyruvate + Ammonia + Hydroquinone (R01374, EC 1.4.5.1). Catalysed by D-amino-acid dehydrogenase: AT01_554.
  L-Phenylalanine <=> N-Acetyl-L-phenylalanine. Acetyl-CoA + L-Phenylalanine <=> CoA + N-Acetyl-L-phenylalanine (R00693, EC 2.3.1.53). Catalysed by L-phenylalanine/L-methionine N-acetyltransferase: AT01_2645.
  Itaconate <=> Itaconyl-CoA. ATP + Itaconate + CoA <=> ADP + Orthophosphate + Itaconyl-CoA (R02404, EC 6.2.1.5). Catalysed by succinyl-CoA synthetase alpha subunit: sucD; succinyl-CoA synthetase beta subunit: sucC.
  Glycerone phosphate <=> Methylglyoxal. Glycerone phosphate <=> Methylglyoxal + Orthophosphate (R01016, EC 4.2.3.3). Catalysed by methylglyoxal synthase: mgsA (AT01_929).
  2-Deoxy-5-keto-D-gluconic acid 6-phosphate <=> 2-Deoxy-5-keto-D-gluconic acid. 2-Deoxy-5-keto-D-gluconic acid + ATP <=> 2-Deoxy-5-keto-D-gluconic acid 6-phosphate + ADP (R05661, EC 2.7.1.92). Catalysed by 5-dehydro-2-deoxygluconokinase: iolC (AT01_2640).
  D-Ribulose 5-phosphate <=> D-Ribulose. ATP + D-Ribulose <=> ADP + D-Ribulose 5-phosphate (R01526, EC 2.7.1.16, 2.7.1.47). Catalysed by L-ribulokinase: araB (AT01_452); D-ribulokinase: fGGY (AT01_2105).
  GTP <=> GMP. GTP + H2O <=> GMP + Diphosphate (R00426, EC 3.6.1.9). Catalysed by nucleoside triphosphate diphosphatase: AT01_3273.
  GTP <=> Guanosine 3'-diphosphate 5'-triphosphate. ATP + GTP <=> AMP + Guanosine 3'-diphosphate 5'-triphosphate (R00429, EC 2.7.6.5). Catalysed by GTP pyrophosphokinase: relA (AT01_3272); GTP diphosphokinase / guanosine-3',5'-bis(diphosphate) 3'-diphosphatase: spoT (AT01_2432).
  Guanosine 3'-diphosphate 5'-triphosphate <=> Guanosine 3',5'-bis(diphosphate). Guanosine 3'-diphosphate 5'-triphosphate + H2O <=> Guanosine 3',5'-bis(diphosphate) + Orthophosphate (R03409, EC 3.6.1.11, 3.6.1.40). Catalysed by exopolyphosphatase / guanosine-5'-triphosphate,3'-diphosphate pyrophosphatase: AT01_2306, AT01_3588.
  Guanosine 3',5'-bis(diphosphate) <=> GDP. Guanosine 3',5'-bis(diphosphate) + H2O <=> GDP + Diphosphate (R00336, EC 3.1.7.2). Catalysed by GTP diphosphokinase / guanosine-3',5'-bis(diphosphate) 3'-diphosphatase: spoT.
  GDP <=> GTP. GTP + Pyruvate <=> GDP + Phosphoenolpyruvate (R00430, EC 2.7.1.40). Catalysed by pyruvate kinase: pyk.
  GTP <=> 3',5'-Cyclic GMP. GTP <=> 3',5'-Cyclic GMP + Diphosphate (R00434, EC 4.6.1.1). Catalysed by adenylate cyclase, class 1: AT01_2281.
  3',5'-Cyclic GMP <=> GMP. 3',5'-Cyclic GMP + H2O <=> GMP (R01234, EC 3.1.4.17). Catalysed by 3',5'-cyclic-nucleotide phosphodiesterase: AT01_3790.
  GMP <=> Guanosine. ATP + Guanosine <=> ADP + GMP (R01228, EC 2.7.1.73). Catalysed by inosine kinase: gsk (AT01_1397).
  Guanine <=> GMP. GMP + Diphosphate <=> Guanine + 5-Phospho-alpha-D-ribose 1-diphosphate (R01229, EC 2.4.2.22, 2.4.2.8). Catalysed by hypoxanthine phosphoribosyltransferase: hpt (AT01_3239); xanthine phosphoribosyltransferase: gpt (AT01_1518).
  Xanthine <=> Xanthosine 5'-phosphate. Xanthosine 5'-phosphate + Diphosphate <=> Xanthine + 5-Phospho-alpha-D-ribose 1-diphosphate (R02142, EC 2.4.2.22, 2.4.2.8). Catalysed by hypoxanthine phosphoribosyltransferase: hpt; xanthine phosphoribosyltransferase: gpt.
  Xanthosine 5'-phosphate <=> Xanthosine. Xanthosine 5'-phosphate + H2O <=> Xanthosine + Orthophosphate (R02719, EC 3.1.3.5). Catalysed by 5'-nucleotidase: AT01_3763; 5'/3'-nucleotidase: surE; 5'-nucleotidase / UDP-sugar diphosphatase: ushA.
  Xanthosine <=> Xanthine. Xanthosine + Orthophosphate <=> Xanthine + alpha-D-Ribose 1-phosphate (R02297, EC 2.4.2.1). Catalysed by purine-nucleoside phosphorylase: deoD; purine/pyrimidine-nucleoside phosphorylase: AT01_1502.
  dGTP <=> dGMP. dGTP + H2O <=> dGMP + Diphosphate (R01855, EC 3.6.1.-). Catalysed by XTP/dITP diphosphohydrolase: rdgB (AT01_1758).
  dGTP <=> Deoxyguanosine. dGTP + H2O <=> Deoxyguanosine + Triphosphate (R01856, EC 3.1.5.1). Catalysed by dGTPase: dgt (AT01_3266).
  Deoxyguanosine <=> dGMP. dGMP + H2O <=> Deoxyguanosine + Orthophosphate (R01968, EC 3.1.3.5, 3.1.3.89). Catalysed by 5'-nucleotidase: AT01_3763; 5'/3'-nucleotidase: surE; 5'-nucleotidase: AT01_152; 5'-deoxynucleotidase: AT01_1187; 5'-nucleotidase / UDP-sugar diphosphatase: ushA.
  Deoxyguanosine <=> Guanine. Deoxyguanosine + Orthophosphate <=> Guanine + 2-Deoxy-D-ribose 1-phosphate (R01969, EC 2.4.2.1). Catalysed by purine-nucleoside phosphorylase: deoD.
  GTP <=> dGTP. GTP + Formate <=> dGTP + CO2 + H2O (R11633, EC 1.1.98.6). Catalysed by ribonucleoside-triphosphate reductase (formate): nrdD (AT01_3000).
  Dihydrofolate <=> Folate. Dihydrofolate + NAD+ <=> Folate + NADH + H+ (R02235, EC 1.5.1.3). Catalysed by dihydrofolate reductase: folA.
  Folate <=> Tetrahydrofolate. Tetrahydrofolate + 2 NAD+ <=> Folate + 2 NADH + 2 H+ (R00937, EC 1.5.1.3). Catalysed by dihydrofolate reductase: folA.
  Tetrahydrofolate <=> 10-Formyltetrahydrofolate. 10-Formyltetrahydrofolate + H2O <=> Formate + Tetrahydrofolate (R00944, EC 3.5.1.10). Catalysed by formyltetrahydrofolate deformylase: purU (AT01_530).
  Folinic acid <=> 5,10-Methenyltetrahydrofolate. ATP + Folinic acid + H+ <=> ADP + Orthophosphate + 5,10-Methenyltetrahydrofolate (R02301, EC 6.3.3.2). Catalysed by 5-formyltetrahydrofolate cyclo-ligase: AT01_1725.
  Tetrahydrofolate <=> 10-Formyltetrahydrofolate. L-Methionyl-tRNA + 10-Formyltetrahydrofolate <=> Tetrahydrofolate + N-Formylmethionyl-tRNA (R03940, EC 2.1.2.9). Catalysed by methionyl-tRNA formyltransferase: fmt (AT01_2781).
  Tetrahydrofolate <=> 5,10-Methenyltetrahydrofolate. 5'-Phosphoribosylglycinamide + 5,10-Methenyltetrahydrofolate + H2O <=> 5'-Phosphoribosyl-N-formylglycinamide + Tetrahydrofolate (R04326, EC 2.1.2.2). Catalysed by phosphoribosylglycinamide formyltransferase 1: purN.
  Folate <=> Tetrahydrofolate. Tetrahydrofolate + 2 NADP+ <=> Folate + 2 NADPH + 2 H+ (R00940, EC 1.5.1.3). Catalysed by dihydrofolate reductase: folA.
  Dihydrofolate <=> Folate. Dihydrofolate + NADP+ <=> Folate + NADPH + H+ (R02236, EC 1.5.1.3). Catalysed by dihydrofolate reductase: folA.
  Thiosulfate <=> Sulfite. Thiosulfate + Cyanide ion <=> Sulfite + Thiocyanate (R01931, EC 2.8.1.1). Catalysed by thiosulfate/3-mercaptopyruvate sulfurtransferase: AT01_3883; thiosulfate sulfurtransferase: glpE (AT01_2669).
  P1,P4-Bis(5'-adenosyl)tetraphosphate <=> ADP. P1,P4-Bis(5'-adenosyl)tetraphosphate + H2O <=> 2 ADP (R00125, EC 3.6.1.41). Catalysed by bis(5'-nucleosyl)-tetraphosphatase (symmetrical): apaH (AT01_3142).
  AMP <=> Adenine. AMP + H2O <=> Adenine + D-Ribose 5-phosphate (R00182, EC 3.2.2.4). Catalysed by AMP nucleosidase: amn (AT01_409); pyrimidine/purine-5'-nucleotide nucleosidase: AT01_1611.
  Adenosine <=> Adenine. Adenosine + Orthophosphate <=> Adenine + alpha-D-Ribose 1-phosphate (R01561, EC 2.4.2.1). Catalysed by purine-nucleoside phosphorylase: deoD; purine-nucleoside/S-methyl-5'-thioadenosine phosphorylase / adenosine deaminase: AT01_3376; purine/pyrimidine-nucleoside phosphorylase: AT01_1502.
  AMP <=> Adenine. AMP + Diphosphate <=> Adenine + 5-Phospho-alpha-D-ribose 1-diphosphate (R00190, EC 2.4.2.7). Catalysed by adenine phosphoribosyltransferase: apt (AT01_1419).
  ATP <=> AMP. ATP + H2O <=> AMP + Diphosphate (R00087, EC 3.6.1.9). Catalysed by nucleoside triphosphate diphosphatase: AT01_3273.
  ATP <=> 3',5'-Cyclic AMP. ATP <=> 3',5'-Cyclic AMP + Diphosphate (R00089, EC 4.6.1.1). Catalysed by adenylate cyclase, class 1: AT01_2281.
  3',5'-Cyclic AMP <=> AMP. 3',5'-Cyclic AMP + H2O <=> AMP (R00191, EC 3.1.4.17, 3.1.4.53). Catalysed by 3',5'-cyclic-nucleotide phosphodiesterase: AT01_3790; 3',5'-cyclic-AMP phosphodiesterase: AT01_1951.
  dATP <=> dADP. dATP + Pyruvate <=> dADP + Phosphoenolpyruvate (R01138, EC 2.7.1.40). Catalysed by pyruvate kinase: pyk.
  dADP <=> dAMP. ATP + dAMP <=> ADP + dADP (R01547, EC 2.7.4.3). Catalysed by adenylate kinase: adk.
  dAMP <=> Deoxyadenosine. dAMP + H2O <=> Deoxyadenosine + Orthophosphate (R02088, EC 3.1.3.5, 3.1.3.89). Catalysed by 5'-nucleotidase: AT01_3763; 5'/3'-nucleotidase: surE; 5'-nucleotidase: AT01_152; 5'-deoxynucleotidase: AT01_1187; 5'-nucleotidase / UDP-sugar diphosphatase: ushA.
  Deoxyadenosine <=> Deoxyinosine. Deoxyadenosine + H2O <=> Deoxyinosine + Ammonia (R02556, EC 3.5.4.4). Catalysed by adenosine deaminase: add.
  Deoxyadenosine <=> Adenine. Deoxyadenosine + Orthophosphate <=> Adenine + 2-Deoxy-D-ribose 1-phosphate (R02557, EC 2.4.2.1). Catalysed by purine-nucleoside phosphorylase: deoD.
  ATP <=> dATP. ATP + Formate <=> dATP + CO2 + H2O (R11634, EC 1.1.98.6). Catalysed by ribonucleoside-triphosphate reductase (formate): nrdD.
  Dimethyl sulfide <=> Dimethyl sulfoxide. Dimethyl sulfide + Menaquinone + H2O <=> Dimethyl sulfoxide + Menaquinol (R09501, EC 1.8.5.3). Catalysed by anaerobic dimethyl sulfoxide reductase subunit A: dmsA (AT01_3340); anaerobic dimethyl sulfoxide reductase subunit B: dmsB (AT01_3341); anaerobic dimethyl sulfoxide reductase subunit C: AT01_3342.
  L-Methionine <=> L-Methionine S-oxide. L-Methionine + Thioredoxin disulfide + H2O <=> L-Methionine S-oxide + Thioredoxin (R02025, EC 1.8.4.14). Catalysed by L-methionine (R)-S-oxide reductase: AT01_212.
  Cob(I)yrinate a,c diamide <=> Adenosyl cobyrinate a,c diamide. Cob(I)yrinate a,c diamide + ATP <=> Adenosyl cobyrinate a,c diamide + Triphosphate (R05220, EC 2.5.1.17). Catalysed by cob(I)alamin adenosyltransferase: cobO.
  1-(5'-Phosphoribosyl)-5-amino-4-imidazolecarboxamide <=> 5-Amino-4-imidazolecarboxyamide. 1-(5'-Phosphoribosyl)-5-amino-4-imidazolecarboxamide + Diphosphate <=> 5-Amino-4-imidazolecarboxyamide + 5-Phospho-alpha-D-ribose 1-diphosphate (R04378, EC 2.4.2.7). Catalysed by adenine phosphoribosyltransferase: apt.
  IMP <=> Inosine. ATP + Inosine <=> ADP + IMP (R01131, EC 2.7.1.73). Catalysed by inosine kinase: gsk.
  Hypoxanthine <=> Deoxyinosine. Deoxyinosine + Orthophosphate <=> Hypoxanthine + 2-Deoxy-D-ribose 1-phosphate (R02748, EC 2.4.2.1). Catalysed by purine-nucleoside phosphorylase: deoD.
  IMP <=> Hypoxanthine. IMP + Diphosphate <=> Hypoxanthine + 5-Phospho-alpha-D-ribose 1-diphosphate (R01132, EC 2.4.2.8). Catalysed by hypoxanthine phosphoribosyltransferase: hpt.
  IMP <=> GMP. IMP + Ammonia + NADP+ <=> GMP + NADPH + H+ (R01134, EC 1.7.1.7). Catalysed by GMP reductase: guaC (AT01_3213).
  Dimethylallyl diphosphate <=> tRNA containing 6-isopentenyladenosine. Dimethylallyl diphosphate + tRNA adenine <=> Diphosphate + tRNA containing 6-isopentenyladenosine (R01122, EC 2.5.1.75). Catalysed by tRNA dimethylallyltransferase: miaA (AT01_2913).
  3-Methyl-2-oxobutanoic acid <=> L-Valine. L-Valine + Pyruvate <=> 3-Methyl-2-oxobutanoic acid + L-Alanine (R01215, EC 2.6.1.66). Catalysed by valine--pyruvate aminotransferase: AT01_2529; alanine-synthesizing transaminase: AT01_1185.
  2-Oxobutanoate <=> Propanoyl-CoA. 2-Oxobutanoate + CoA <=> Propanoyl-CoA + Formate (R06987, EC 2.3.1.54). Catalysed by formate C-acetyltransferase: pflB.
  alpha-D-Glucose <=> D-Fructose (R00878, EC 5.3.1.5). Catalysed by xylose isomerase: xylA (AT01_2572).
  D-Fructose <=> D-Fructose 6-phosphate. ATP + D-Fructose <=> ADP + D-Fructose 6-phosphate (R00760, EC 2.7.1.4). Catalysed by fructokinase: AT01_1500, AT01_3074.
  D-Fructose 1-phosphate <=> Glycerone phosphate. D-Fructose 1-phosphate <=> Glycerone phosphate + D-Glyceraldehyde (R02568, EC 4.1.2.13). Catalysed by fructose-bisphosphate aldolase, class II: fbaA, kbaY.
  D-Fructose 1-phosphate <=> D-Fructose 1,6-bisphosphate. ATP + D-Fructose 1-phosphate <=> ADP + D-Fructose 1,6-bisphosphate (R13203, EC 2.7.1.56). Catalysed by 1-phosphofructokinase: pfkB (AT01_1050).
  D-Mannose <=> D-Mannose 6-phosphate. Protein N(pi)-phospho-L-histidine + D-Mannose <=> Protein histidine + D-Mannose 6-phosphate (R02630, EC 2.7.1.191). Catalysed by mannose PTS system EIIAB component: manX (AT01_808); mannose PTS system EIIC component: AT01_809; mannose PTS system EIID component: AT01_810.
  D-Fructose <=> D-Fructose 1-phosphate. Protein N(pi)-phospho-L-histidine + D-Fructose <=> Protein histidine + D-Fructose 1-phosphate (R03232, EC 2.7.1.202). Catalysed by fructose PTS system EIIBC or EIIC component: AT01_1049.
  alpha-D-Glucose <=> beta-D-Glucose (R01602, EC 5.1.3.3). Catalysed by aldose 1-epimerase: galM, AT01_43.
  beta-D-Glucose <=> beta-D-Glucose 6-phosphate. ATP + beta-D-Glucose <=> ADP + beta-D-Glucose 6-phosphate (R01600, EC 2.7.1.2). Catalysed by glucokinase: glk.
  alpha-D-Glucose 6-phosphate <=> alpha-D-Glucose. Protein N(pi)-phospho-L-histidine + D-Glucose <=> Protein histidine + alpha-D-Glucose 6-phosphate (R02738, EC 2.7.1.199). Catalysed by sugar PTS system EIIA component: crr (AT01_3638); glucose PTS system EIICB or EIICBA component: ptsG (AT01_878); maltose/glucose PTS system EIICB component: AT01_443.
  CTP <=> CMP. CTP + H2O <=> CMP + Diphosphate (R00515, EC 3.6.1.65, 3.6.1.9, 3.6.1.-). Catalysed by nucleoside triphosphate diphosphatase: AT01_3273; nucleoside triphosphate pyrophosphatase: maf (AT01_2083); (d)CTP diphosphatase: nudG (AT01_535).
  CMP <=> Cytosine. CMP + H2O <=> Cytosine + D-Ribose 5-phosphate (R00510, EC 3.2.2.10). Catalysed by pyrimidine/purine-5'-nucleotide nucleosidase: AT01_1611.
  CMP <=> Cytidine. CMP + H2O <=> Cytidine + Orthophosphate (R00511, EC 3.1.3.5, 3.1.3.-). Catalysed by 5'-nucleotidase: AT01_3763; 5'/3'-nucleotidase: surE; pyrimidine 5'-nucleotidase: AT01_400; 5'-nucleotidase / UDP-sugar diphosphatase: ushA.
  Cytidine <=> Uridine. Cytidine + H2O <=> Uridine + Ammonia (R01878, EC 3.5.4.5). Catalysed by cytidine deaminase: cdd (AT01_3957).
  Uracil <=> Cytosine. Cytosine + H2O <=> Uracil + Ammonia (R00974, EC 3.5.4.1). Catalysed by cytosine/creatinine deaminase: codA (AT01_2711).
  Cytidine <=> Cytosine. Cytidine + Orthophosphate <=> Cytosine + alpha-D-Ribose 1-phosphate (R02296, EC 2.4.2.2). Catalysed by purine/pyrimidine-nucleoside phosphorylase: AT01_1502.
  CMP <=> Cytidine. ATP + Cytidine <=> ADP + CMP (R00513, EC 2.7.1.48). Catalysed by uridine kinase: udk (AT01_3966).
  CMP <=> Cytidine. UTP + Cytidine <=> UDP + CMP (R00516). Catalysed by uridine kinase: udk.
  CMP <=> Cytidine. GTP + Cytidine <=> GDP + CMP (R00517, EC 2.7.1.48). Catalysed by uridine kinase: udk.
  CMP <=> Cytidine. dATP + Cytidine <=> dADP + CMP (R01548). Catalysed by uridine kinase: udk.
  CMP <=> Cytidine. dGTP + Cytidine <=> dGDP + CMP (R02091). Catalysed by uridine kinase: udk.
  CMP <=> Cytidine. dCTP + Cytidine <=> dCDP + CMP (R02371). Catalysed by uridine kinase: udk.
  CMP <=> Cytidine. dUTP + Cytidine <=> dUDP + CMP (R02372). Catalysed by uridine kinase: udk.
  CDP <=> CMP. ATP + CMP <=> ADP + CDP (R00512, EC 2.7.4.25). Catalysed by CMP/dCMP kinase: cmk (AT01_973).
  dCTP <=> dCMP. dCTP + H2O <=> dCMP + Diphosphate (R01668, EC 3.6.1.65). Catalysed by (d)CTP diphosphatase: nudG.
  dCTP <=> dUTP. dCTP + H2O <=> dUTP + Ammonia (R02325, EC 3.5.4.13). Catalysed by dCTP deaminase: dcd (AT01_3967).
  dUDP <=> dUMP. ATP + dUMP <=> ADP + dUDP (R02098, EC 2.7.4.9). Catalysed by dTMP kinase: tmk.
  dUTP <=> UTP. UTP + Formate <=> dUTP + CO2 + H2O (R11635, EC 1.1.98.6). Catalysed by ribonucleoside-triphosphate reductase (formate): nrdD.
  CTP <=> dCTP. CTP + Formate <=> dCTP + CO2 + H2O (R11636, EC 1.1.98.6). Catalysed by ribonucleoside-triphosphate reductase (formate): nrdD.
  L-Serine <=> D-Serine (R00589, EC 5.1.1.10). Catalysed by amino-acid racemase: AT01_1226.
  D-Serine <=> Pyruvate. D-Serine <=> Pyruvate + Ammonia (R00221, EC 4.3.1.18). Catalysed by D-serine dehydratase: dsdA (AT01_3329).
  L-Serine <=> Dehydroalanine. L-Serine <=> Dehydroalanine + H2O (R00590, EC 4.3.1.17). Catalysed by L-serine dehydratase: AT01_1032, AT01_806.
  L-Serine <=> L-Cysteine. L-Serine + Hydrogen sulfide <=> L-Cysteine + H2O (R00891, EC 4.2.1.22). Catalysed by cystathionine beta-synthase: AT01_1034.
  L-Serine <=> 5,10-Methylenetetrahydromethanopterin. L-Serine + 5,6,7,8-Tetrahydromethanopterin <=> 5,10-Methylenetetrahydromethanopterin + Glycine + H2O (R09099, EC 2.1.2.1). Catalysed by glycine hydroxymethyltransferase: AT01_3521.
  Chitobiose <=> N-Acetyl-D-glucosamine. Chitobiose + H2O <=> 2 N-Acetyl-D-glucosamine (R00022, EC 3.2.1.52). Catalysed by beta-N-acetylhexosaminidase: nagZ (AT01_873); hexosaminidase: chb.
  Uroporphyrinogen I <=> Coproporphyrinogen I. Uroporphyrinogen I <=> Coproporphyrinogen I + 4 CO2 (R04972, EC 4.1.1.37). Catalysed by uroporphyrinogen decarboxylase: hemE.
  Heme <=> Heme O. Heme + H2O + trans,trans-Farnesyl diphosphate <=> Heme O + Diphosphate (R07411, EC 2.5.1.141). Catalysed by heme o synthase: cyoE (AT01_1467).
  Hydroxyproline <=> L-1-Pyrroline-3-hydroxy-5-carboxylate. Hydroxyproline + NAD+ <=> L-1-Pyrroline-3-hydroxy-5-carboxylate + NADH + H+ (R03291, EC 1.5.1.2). Catalysed by pyrroline-5-carboxylate reductase: proC.
  Hydroxyproline <=> L-1-Pyrroline-3-hydroxy-5-carboxylate. Hydroxyproline + NADP+ <=> L-1-Pyrroline-3-hydroxy-5-carboxylate + NADPH + H+ (R03293, EC 1.5.1.2). Catalysed by pyrroline-5-carboxylate reductase: proC.
  alpha-D-Ribose 1-phosphate <=> D-Ribose 5-phosphate (R01057, EC 5.4.2.2, 5.4.2.7). Catalysed by phosphoglucomutase: pgm; phosphopentomutase: AT01_1429, deoB (AT01_3094).
  UMP <=> UTP. UTP + H2O <=> UMP + Diphosphate (R00662, EC 3.6.1.9, 3.6.1.-). Catalysed by nucleoside triphosphate diphosphatase: AT01_3273; nucleoside triphosphate pyrophosphatase: maf; UTP pyrophosphatase: AT01_1980.
  UMP <=> Uridine. UMP + H2O <=> Uridine + Orthophosphate (R00963, EC 3.1.3.5, 3.1.3.-). Catalysed by 5'-nucleotidase: AT01_3763; 5'/3'-nucleotidase: surE; pyrimidine 5'-nucleotidase: AT01_400; 5'-nucleotidase / UDP-sugar diphosphatase: ushA.
  UMP <=> Uracil. UMP + Diphosphate <=> Uracil + 5-Phospho-alpha-D-ribose 1-diphosphate (R00966, EC 2.4.2.9). Catalysed by uracil phosphoribosyltransferase: upp (AT01_3596).
  UMP <=> Uridine. UTP + Uridine <=> UDP + UMP (R00967). Catalysed by uridine kinase: udk.
  UMP <=> Uridine. GTP + Uridine <=> GDP + UMP (R00968, EC 2.7.1.48). Catalysed by uridine kinase: udk.
  UMP <=> Uridine. ITP + Uridine <=> IDP + UMP (R00970). Catalysed by uridine kinase: udk.
  UMP <=> Uridine. dGTP + Uridine <=> dGDP + UMP (R01880). Catalysed by uridine kinase: udk.
  UMP <=> Uridine. dTTP + Uridine <=> dTDP + UMP (R02097). Catalysed by uridine kinase: udk.
  UMP <=> Uridine. dCTP + Uridine <=> dCDP + UMP (R02327). Catalysed by uridine kinase: udk.
  UMP <=> Uridine. dUTP + Uridine <=> dUDP + UMP (R02332). Catalysed by uridine kinase: udk.
  UMP <=> Uracil. UMP + H2O <=> Uracil + D-Ribose 5-phosphate (R12955, EC 3.2.2.10). Catalysed by pyrimidine/purine-5'-nucleotide nucleosidase: AT01_1611.
  Riboflavin <=> FMN. FMN + H2O <=> Riboflavin + Orthophosphate (R00548, EC 3.1.3.102, 3.1.3.2). Catalysed by 4-phytase / acid phosphatase: appA (AT01_51); FMN hydrolase / 5-amino-6-(5-phospho-D-ribitylamino)uracil phosphatase: AT01_684; FMN hydrolase / 5-amino-6-(5-phospho-D-ribitylamino)uracil phosphatase: AT01_2275.
  Thiamin diphosphate <=> Thiamin monophosphate. Thiamin diphosphate + H2O <=> Thiamin monophosphate + Orthophosphate (R00615, EC 3.6.1.-). Catalysed by ribosome biogenesis GTPase / thiamine phosphate phosphatase: rsgA.
  Thiamin diphosphate <=> Thiamin triphosphate. Thiamin diphosphate + ADP <=> Thiamin triphosphate + AMP (R11319, EC 2.7.4.3). Catalysed by adenylate kinase: adk.
  1-Phosphatidyl-D-myo-inositol <=> Inositol 1-phosphate. 1-Phosphatidyl-D-myo-inositol + H2O <=> Inositol 1-phosphate + 1,2-Diacyl-sn-glycerol (R03332, EC 4.6.1.13). Catalysed by 1-phosphatidylinositol phosphodiesterase: AT01_349.
  Inositol 1-phosphate <=> myo-Inositol. Inositol 1-phosphate + H2O <=> myo-Inositol + Orthophosphate (R01185, EC 3.1.3.25). Catalysed by myo-inositol-1(or 4)-monophosphatase: suhB.
  myo-Inositol <=> 2,4,6/3,5-Pentahydroxycyclohexanone. myo-Inositol + NAD+ <=> 2,4,6/3,5-Pentahydroxycyclohexanone + NADH + H+ (R01183, EC 1.1.1.18). Catalysed by myo-inositol 2-dehydrogenase / D-chiro-inositol 1-dehydrogenase: AT01_2642.
  2,4,6/3,5-Pentahydroxycyclohexanone <=> 3D-3,5/4-Trihydroxycyclohexane-1,2-dione. 2,4,6/3,5-Pentahydroxycyclohexanone <=> 3D-3,5/4-Trihydroxycyclohexane-1,2-dione + H2O (R02782, EC 4.2.1.44). Catalysed by inosose dehydratase: iolE (AT01_2644).
  3D-3,5/4-Trihydroxycyclohexane-1,2-dione <=> 5-Deoxy-D-glucuronate. 3D-3,5/4-Trihydroxycyclohexane-1,2-dione + H2O <=> 5-Deoxy-D-glucuronate (R08603, EC 3.7.1.22). Catalysed by 3D-(3,5/4)-trihydroxycyclohexane-1,2-dione acylhydrolase (decyclizing): iolD (AT01_2641).
  5-Deoxy-D-glucuronate <=> 2-Deoxy-5-keto-D-gluconic acid (R08503, EC 5.3.1.30). Catalysed by 5-deoxy-glucuronate isomerase: iolB (AT01_2638).
  Menaquinone <=> Menaquinol. Menaquinone + H+ + NADH <=> Menaquinol + NAD+ (R02964, EC 1.6.5.2). Catalysed by NAD(P)H dehydrogenase (quinone): wrbA (AT01_128); NAD(P)H dehydrogenase (quinone): AT01_837.
  2-Polyprenyl-6-methoxyphenol <=> 2-Polyprenyl-6-methoxy-1,4-benzoquinone. 2-Polyprenyl-6-methoxyphenol + Oxygen <=> 2-Polyprenyl-6-methoxy-1,4-benzoquinone + H2O (R08773, EC 1.14.13.-). Catalysed by 2-octaprenyl-6-methoxyphenol hydroxylase: ubiH.
  2-Polyprenyl-6-methoxy-1,4-benzoquinone <=> 2-Polyprenyl-3-methyl-6-methoxy-1,4-benzoquinone. 2-Polyprenyl-6-methoxy-1,4-benzoquinone + S-Adenosyl-L-methionine <=> 2-Polyprenyl-3-methyl-6-methoxy-1,4-benzoquinone + S-Adenosyl-L-homocysteine (R08774). Catalysed by demethylmenaquinone methyltransferase / 2-methoxy-6-polyprenyl-1,4-benzoquinol methylase: ubiE.
  2-Polyprenyl-3-methyl-6-methoxy-1,4-benzoquinone <=> 2-Polyprenyl-3-methyl-5-hydroxy-6-methoxy-1,4-benzoquinone. 2-Polyprenyl-3-methyl-6-methoxy-1,4-benzoquinone + Reduced acceptor + Oxygen <=> 2-Polyprenyl-3-methyl-5-hydroxy-6-methoxy-1,4-benzoquinone + Acceptor + H2O (R08775, EC 1.14.13.-). Catalysed by 3-demethoxyubiquinol 3-hydroxylase: AT01_3755.
  Links Ubiquinol and Ubiquinone. 2 Ubiquinol + Oxygen + 4 H+ <=> 2 Ubiquinone + 2 H2O + 4 H+ (R11325, EC 7.1.1.7). Catalysed by cytochrome bd ubiquinol oxidase subunit I: cydA (AT01_3808), AT01_650; cytochrome bd ubiquinol oxidase subunit II: cydB (AT01_3809), cydB (AT01_651).
  Links Ubiquinol and Ubiquinone. 2 Ubiquinol + Oxygen + 8 H+ <=> 2 Ubiquinone + 2 H2O + 8 H+ (R11335, EC 7.1.1.3). Catalysed by cytochrome o ubiquinol oxidase subunit II: cyoA (AT01_1463); cytochrome o ubiquinol oxidase subunit I: cyoB (AT01_1464).
  meso-2,6-Diaminoheptanedioate <=> UDP-N-acetylmuramoyl-L-alanyl-gamma-D-glutamyl-meso-2,6-diaminopimelate. ATP + UDP-N-acetylmuramoyl-L-alanyl-D-glutamate + meso-2,6-Diaminoheptanedioate <=> ADP + Orthophosphate + UDP-N-acetylmuramoyl-L-alanyl-gamma-D-glutamyl-meso-2,6-diaminopimelate (R02788, EC 6.3.2.13). Catalysed by UDP-N-acetylmuramoyl-L-alanyl-D-glutamate--2,6-diaminopimelate ligase: murE (AT01_3194).
